Starch and sucrose metabolism in Streptococcus sanguinis SK405
Subsystem of AGORA2 Streptococcus sanguinis SK405, a genome-scale metabolic model of Streptococcus sanguinis SK405, version 2.01. It holds 18 reactions and 14 genes.

reaction | equation | compartment | EC | gene rule | PMID
Amylomaltase (maltotriose) | Maltose + maltotriose => D-glucose + Maltotetraose | cytosol | 2.4.1.25 | HMPREF9390_RS02260 | -
beta-glucosidase (methyl-alpha-D-glucoside) | H2O + alpha-Methyl-D-glucoside <=> D-glucose + methanol | cytosol | 3.2.1.21 | HMPREF9390_RS01110 | -
beta-glucosidase | H2O + beta-Methylglucoside <=> D-glucose + methanol | cytosol | 3.2.1.21 | HMPREF9390_RS01110 | -
Sucrose:sucrose 1F-beta-D-fructosyltransferase | 2 Sucrose <=> 1F-beta-D-Fructosylsucrose + D-glucose | cytosol | - | HMPREF9390_RS01730 or WP_002901300.1 | -
Amylomaltase (maltotetraose) | Maltose + Maltotetraose => D-glucose + maltopentaose | cytosol | 2.4.1.25 | HMPREF9390_RS02260 | -
Amylomaltase (maltopentaose) | Maltose + maltopentaose => D-glucose + Maltohexaose | cytosol | 2.4.1.25 | HMPREF9390_RS02260 | -
Amylomaltase (maltohexaose) | Maltose + Maltohexaose => D-glucose + maltoheptaose | cytosol | 2.4.1.25 | HMPREF9390_RS02260 | -
Maltodextrin phosphorylase (maltoheptaose) | maltoheptaose + phosphate <=> D-Glucose 1-phosphate + Maltohexaose | cytosol | 2.4.1.1 | glgP or HMPREF9390_RS02265 | -
3 phospho D glyceroyl phosphate alpha D glucose 1 phosphate 6 phosphotransferase | 3-Phospho-D-glyceroyl phosphate + D-Glucose 1-phosphate <=> 3-Phospho-D-glycerate + Alpha-D-Glucose 1,6-bisphosphate | cytosol | - | HMPREF9390_RS05730 | -
Maltodextrin phosphorylase (maltopentaose) | maltopentaose + phosphate <=> D-Glucose 1-phosphate + Maltotetraose | cytosol | 2.4.1.1 | HMPREF9390_RS02265 or glgP | -
Maltodextrin phosphorylase (maltohexaose) | Maltohexaose + phosphate <=> D-Glucose 1-phosphate + maltopentaose | cytosol | 2.4.1.1 | HMPREF9390_RS02265 or glgP | -
1,4-beta-D-Glucan glucohydrolase | cellobiose + H2O => 2 D-glucose | cytosol | 3.2.1.21 | HMPREF9390_RS01110 | -
beta-fructofuranosidase | H2O + Sucrose 6-phosphate => D-Fructose + D-Glucose 6-phosphate | cytosol | 3.2.1.26 | HMPREF9390_RS03440 | -
glycogen synthase (ADPGlc) | ADP alpha-D-glucoside(2-) => ADP + Glycogen + H+ | cytosol | 2.4.1.21 | HMPREF9390_RS05345 | -
glycogen phosphorylase | Glycogen + phosphate => D-Glucose 1-phosphate | cytosol | - | (HMPREF9390_RS02265 or glgP) or (HMPREF9390_RS05350 or DQM63_RS03790) | -
maltose-6-phosphate hydrolase | H2O + Maltose 6-phosphate => D-Glucose 6-phosphate + D-glucose | cytosol | 3.2.1.122 | - | -
maltose O-acetyltransferase | Acetyl-CoA + Maltose <=> Acetyl-maltose + CoA | cytosol | 2.3.1.79 | HMPREF9390_RS07310 or HMPREF9390_RS05075 | -
trehalose-6-phosphate hydrolase | H2O + alpha,alpha-Trehalose 6-phosphate => D-Glucose 6-phosphate + D-glucose | cytosol | 3.2.1.93 | HMPREF9390_RS09855 | -